One subsystem of 84110.0 (lanl/friendlyNets), a genome-scale metabolic model of Slackia heliotrinireducens: 11 reactions and 15 genes.
The model file names no subsystems; reactions are grouped by the subsystem or pathway that their identifiers have in BiGG, VMH, KEGG or MetaCyc, so a group may be only a fragment of its pathway.

- Oxaloacetate + ATP → CO2 + Phosphoenolpyruvate + ADP in the cytosol. ATP:oxaloacetate carboxy-lyase (transphosphorylating;phosphoenolpyruvate-forming) (EC 4.1.1.49), encoded by VEG98759.1.
- 2-Phospho-D-glycerate ⇌ H2O + Phosphoenolpyruvate in the cytosol. 2-phospho-D-glycerate hydro-lyase (phosphoenolpyruvate-forming) (EC 4.2.1.11), encoded by VEH01855.1.
- Glyceraldehyde3-phosphate + NAD + Phosphate ⇌ 1,3-Bisphospho-D-glycerate + NADH + H+ in the cytosol. D-Glyceraldehyde-3-phosphate:NAD+ oxidoreductase(phosphorylating) (EC 1.2.1.12, 1.2.1.59), encoded by VEG99999.1.
- ATP + 3-Phosphoglycerate ⇌ ADP + 1,3-Bisphospho-D-glycerate in the cytosol. ATP:3-phospho-D-glycerate 1-phosphotransferase (EC 2.7.2.3), encoded by VEH00002.1.
- beta-D-Glucose 6-phosphate ⇌ D-fructose-6-phosphate in the cytosol. beta-D-Glucose 6-phosphate ketol-isomerase (EC 5.3.1.9), encoded by VEH03646.1.
- Glyceraldehyde3-phosphate ⇌ Glycerone-phosphate in the cytosol. D-glyceraldehyde-3-phosphate aldose-ketose-isomerase (EC 5.3.1.1), encoded by VEH00004.1.
- 2-Phospho-D-glycerate ⇌ 3-Phosphoglycerate in the cytosol. 2-Phospho-D-glycerate 2,3-phosphomutase (EC 5.4.2.1, 5.4.2.11, 5.4.2.12), encoded by VEG99349.1.
- Ethanol + NAD ⇌ NADH + H+ + Acetaldehyde in the cytosol. Ethanol:NAD+ oxidoreductase (EC 1.1.1.1, 1.1.1.71), encoded by VEG98606.1 or VEH03566.1.
- H2O + NAD + Acetaldehyde → NADH + Acetate + 2 H+ in the cytosol. Acetaldehyde:NAD+ oxidoreductase (EC 1.2.1.3, 1.2.1.5), encoded by VEH02727.1.
- ATP + CoA + Acetate → PPi + AMP + Acetyl-CoA + H+ in the cytosol. Acetate:CoA ligase (AMP-forming) (EC 6.2.1.1), encoded by VEH01410.1 or VEH01454.1 or VEG98623.1.
- Pyruvate + TPP + H+ → 2-Hydroxyethyl-ThPP + CO2 in the cytosol. pyruvate:thiamin diphosphate acetaldehydetransferase (decarboxylating) (EC 1.2.4.1, 2.2.1.6, 4.1.1.1), encoded by VEG98703.1 and VEG98702.1.

Genes: VEG98759.1, VEG99999.1, VEH02727.1, VEH03646.1, VEH00004.1, VEH00002.1, VEG99349.1, VEG98606.1, VEH03566.1, VEG98703.1, VEG98702.1, VEH01855.1, VEH01410.1, VEH01454.1, VEG98623.1

Subsystem: Glycolysis / Gluconeogenesis